# Cardiolipin Biosynthesis CL(16:0/16:1(9Z)/18:2(9Z,12Z)/18:4(6Z,9Z,12Z,15Z)) (SMP0664195)

Organism: Rattus norvegicus
Category: Metabolite Pathway / Metabolic
Propagated by homology from SMP0223681

## Description
Cardiolipin (CL) is an important component of the inner mitochondrial membrane where it constitutes about 20% of the total lipid composition. It is essential for the optimal function of numerous enzymes that are involved in mitochondrial energy metabolism (Wikipedia). Cardiolipin biosynthesis occurs mainly in the mitochondria, but there also exists an alternative synthesis route for CDP-diacylglycerol that takes place in the endoplasmic reticulum. This second route may supplement this pathway. All membrane-localized enzymes are coloured dark green in the image. First, dihydroxyacetone phosphate (or glycerone phosphate) from glycolysis is used by the cytosolic enzyme glycerol-3-phosphate dehydrogenase [NAD(+)] to synthesize sn-glycerol 3-phosphate. Second, the mitochondrial outer membrane enzyme glycerol-3-phosphate acyltransferase esterifies an acyl-group to the sn-1 position of sn-glycerol 3-phosphate to form 1-acyl-sn-glycerol 3-phosphate (lysophosphatidic acid or LPA). Third, the enzyme 1-acyl-sn-glycerol-3-phosphate acyltransferase converts LPA into phosphatidic acid (PA or 1,2-diacyl-sn-glycerol 3-phosphate) by esterifying an acyl-group to the sn-2 position of the glycerol backbone. PA is then transferred to the inner mitochondrial membrane to continue cardiolipin synthesis. Fourth, magnesium-dependent phosphatidate cytidylyltransferase catalyzes the conversion of PA into CDP-diacylglycerol. Fifth, CDP-diacylglycerol--glycerol-3-phosphate 3-phosphatidyltransferase synthesizes phosphatidylglycerophosphate (PGP). Sixth, phosphatidylglycerophosphatase and protein-tyrosine phosphatase dephosphorylates PGP to form phosphatidylglycerol (PG). Last, cardiolipin synthase catalyzes the synthesis of cardiolipin by transferring a phosphatidyl group from a second CDP-diacylglycerol to PG. It requires a divalent metal cation cofactor.

## References
PMID 15057822, PMID 22673903, PMID 15489334, PMID 15632090